One subsystem of AGORA 1.03 Desulfovibrio sp. 3_1_syn3, a genome-scale metabolic model of Desulfovibrio sp. 3_1_syn3: 10 reactions and 7 genes.

1. acyl-carrier protein synthase, EC 2.7.8.7
   apoprotein + Coenzyme A => acyl carrier protein + proton + adenosine 3,5-bismonophosphate(4-)  (cytosol)
   Genes: 457398.5.peg.1306

2. 3-methyl-2-oxobutanoate hydroxymethyltransferase, EC 2.1.2.11
   3-methyl-2-oxobutanoate + Water + 5,10-Methylenetetrahydrofolate => 2-Dehydropantoate + 5,6,7,8-Tetrahydrofolate  (cytosol)
   Genes: 457398.5.peg.868

3. 2 dehydropantoate 2 reductase
   2-Dehydropantoate + proton + Nicotinamide adenine dinucleotide phosphate - reduced <=> Nicotinamide adenine dinucleotide phosphate + (R)-Pantoate  (cytosol)
   Genes: 457398.5.peg.2515

4. pantothenate synthase, EC 6.3.2.1
   beta-alanine + ATP + (R)-Pantoate => AMP + proton + (R)-Pantothenate + Diphosphate  (cytosol)
   Genes: 457398.5.peg.493

5. Pantothenate Kinase, EC 2.7.1.33
   ATP + (R)-Pantothenate => D-4-Phosphopantothenate + ADP + proton  (cytosol)
   Genes: 457398.5.peg.349

6. Phosphopantothenate-Cysteine Ligase, EC 6.3.2, 6.3.2.5
   D-4-Phosphopantothenate + ATP + L-cysteine => N-((R)-4-Phosphopantothenoyl)-L-cysteine + AMP + proton + Diphosphate  (cytosol)
   Genes: 457398.5.peg.3196

7. Phosphopantothenoylcysteine Decarboxylase, EC 4.1.1.36
   N-((R)-4-Phosphopantothenoyl)-L-cysteine + proton => carbon dioxide + Pantetheine 4-phosphate  (cytosol)
   Genes: 457398.5.peg.3196

8. Phosphopantetheine Adenylyltransferase (Ec 2.7.7.3)
   ATP + proton + Pantetheine 4-phosphate => Dephospho-CoA + Diphosphate  (cytosol)
   Genes: 457398.5.peg.3039

9. Dephospho Coenzyme A Kinase, EC 2.7.1.24
   ATP + Dephospho-CoA => ADP + Coenzyme A + proton  (cytosol)

10. (R)-4-Phosphopantothenate:L-Cysteine Ligase Ec:6.3.2.5
   D-4-Phosphopantothenate + CTP + L-cysteine => N-((R)-4-Phosphopantothenoyl)-L-cysteine + CMP + proton + Diphosphate  (cytosol)
   Genes: 457398.5.peg.3196

Genes: 457398.5.peg.1306, 457398.5.peg.2515, 457398.5.peg.868, 457398.5.peg.493, 457398.5.peg.349, 457398.5.peg.3196, 457398.5.peg.3039

Subsystem: CoA synthesis